# Cardiolipin Biosynthesis CL(16:0/16:0/18:0/24:0) (SMP0636821)

Organism: Rattus norvegicus
Category: Metabolite Pathway / Metabolic
Propagated by homology from SMP0205938

## Summary
Cardiolipin (CL) is an important component of the inner mitochondrial membrane where it constitutes about 20% of the total lipid composition. It is essential for the optimal function of numerous enzymes that are involved in mitochondrial energy metabolism (Wikipedia). Cardiolipin biosynthesis occurs mainly in the mitochondria, but there also exists an alternative synthesis route for CDP-diacylglycerol that takes place in the endoplasmic reticulum. This second route may supplement this pathway. All membrane-localized enzymes are coloured dark green in the image. First, dihydroxyacetone phosphate (or glycerone phosphate) from glycolysis is used by the cytosolic enzyme glycerol-3-phosphate dehydrogenase [NAD(+)] to synthesize sn-glycerol 3-phosphate. Second, the mitochondrial outer membrane enzyme glycerol-3-phosphate acyltransferase esterifies an acyl-group to the sn-1 position of sn-glycerol 3-phosphate to form 1-acyl-sn-glycerol 3-phosphate (lysophosphatidic acid or LPA). Third, the enzyme 1-acyl-sn-glycerol-3-phosphate acyltransferase converts LPA into phosphatidic acid (PA or 1,2-diacyl-sn-glycerol 3-phosphate) by esterifying an acyl-group to the sn-2 position of the glycerol backbone. PA is then transferred to the inner mitochondrial membrane to continue cardiolipin synthesis. Fourth, magnesium-dependent phosphatidate cytidylyltransferase catalyzes the conversion of PA into CDP-diacylglycerol. Fifth, CDP-diacylglycerol--glycerol-3-phosphate 3-phosphatidyltransferase synthesizes phosphatidylglycerophosphate (PGP). Sixth, phosphatidylglycerophosphatase and protein-tyrosine phosphatase dephosphorylates PGP to form phosphatidylglycerol (PG). Last, cardiolipin synthase catalyzes the synthesis of cardiolipin by transferring a phosphatidyl group from a second CDP-diacylglycerol to PG. It requires a divalent metal cation cofactor.

## References
PMID 15057822, PMID 22673903, PMID 15489334, PMID 15632090